AGORA2 Escherichia coli KTE58: Heme synthesis
Organism: Escherichia coli KTE58
9 reactions and 11 genes.

1. Ferrochelatase, Cytosol (FCLTc)
   Fe2+ + Protoporphyrin -> 2 H+ + Protoheme  (cytosol)
   Genes: A1SO_RS18785

2. Heme O synthase (HEMEOS), EC 2.5.1.-
   Farnesyl diphosphate + H2O + Protoheme -> Heme O + Diphosphate  (cytosol)
   Genes: A1SO_RS19015

3. glutamate-1-semialdehyde aminotransferase (G1SAT), EC 5.4.3.8
   L-Glutamate 1-semialdehyde <-> 5-Amino-4-oxopentanoate  (cytosol)
   Genes: A1SO_RS20225

4. Porphobilinogen Synthase (PPBNGS), EC 4.2.1.24
   2 5-Amino-4-oxopentanoate -> 2 H2O + H+ + Porphobilinogen  (cytosol)
   Genes: A1SO_RS19280

5. Hydroxymethylbilane Synthase (HMBS), EC 2.5.1.61, 4.3.1.8
   H2O + 4 Porphobilinogen -> Hydroxymethylbilane + 4 Ammonium  (cytosol)
   Genes: A1SO_RS01675

6. Uroporphyrinogen-Iii Synthase (UPP3S), EC 4.2.1.75
   Hydroxymethylbilane -> H2O + Uroporphyrinogen III  (cytosol)
   Genes: (WP_000026059.1 or A1SO_RS01680) or (WP_001275885.1 or A1SO_RS19380)

7. Uroporphyrinogen Decarboxylase (Uroporphyrinogen Iii) (UPPDC1), EC 4.1.1.37
   4 H+ + Uroporphyrinogen III -> 4 CO2 + Coproporphyrinogen III  (cytosol)
   Genes: A1SO_RS00600

8. Coproporphyrinogen Oxidase (O2 Required) (CPPPGO), EC 1.3.3.3
   Coproporphyrinogen III + 2 H+ + O2 -> 2 CO2 + 2 H2O + Protoporphyrinogen IX  (cytosol)
   Genes: A1SO_RS09220

9. uroporphyrinogen decarboxylase (uroporphyrinogen I) (UPPDC2b), EC 4.1.1.37
   UroporphyrinogenI + 4 H+ -> 4 CO2 + Coproporphyrinogen I  (cytosol)
   Genes: A1SO_RS00600

Genes: A1SO_RS09220, A1SO_RS18785, A1SO_RS20225, A1SO_RS19015, A1SO_RS01675, A1SO_RS19280, WP_000026059.1, A1SO_RS01680, WP_001275885.1, A1SO_RS19380, A1SO_RS00600